Isoquinoline alkaloid biosynthesis in Escherichia coli (strain UM146)
Subsystem of Path2Models BMID000000142482, a genome-scale metabolic model of Escherichia coli (strain UM146). It holds 2 reactions and 2 genes.
The model assigns no subsystems; reactions are grouped by the KEGG pathway of their KEGG reaction, so a group may be only a fragment of its pathway. Arrows are two-way because the pipeline did not curate directions.

- 2-oxoglutarate + L-tyrosine zwitterion <-> 3-(4-hydroxyphenyl)pyruvate + L-glutamate in the intracellular. L-tyrosine:2-oxoglutarate aminotransferase (EC 2.6.1.1, 2.6.1.5, 2.6.1.57, 2.6.1.9), encoded by UM146_06690 or UM146_20410. KEGG R00734.
- H(+) + H2O + dioxygen + L-tyrosine zwitterion <-> H(+) + NH4(+) + 3-(4-hydroxyphenyl)pyruvate + hydrogen peroxide in the intracellular. L-Tyrosine:oxygen oxidoreductase (deaminating) (EC 1.4.3.2), encoded by UM146_06690 or UM146_20410. KEGG R00729.

Genes: UM146_06690, UM146_20410